One subsystem of AGORA2 Staphylococcus epidermidis SK135, a genome-scale metabolic model of Staphylococcus epidermidis SK135, version 2.01: 8 reactions and 12 genes.

1. D-Arabinonate hydro-lyase
   D-Arabinonate <=> 2-Dehydro-3-deoxy-D-xylonate + H2O  (cytosol)
   Genes: EQW00_RS08755 [WP_001831657.1]

2. L-arabinitol:NADP oxidoreductase, EC 1.1.1.21
   L-arabinitol + NADP+ <=> L-arabinose + H+ + NADPH  (cytosol)
   Genes: HMPREF0797_RS05675 or HMPREF0797_RS05180

3. L-arabinose isomerase, EC 5.3.1.4
   L-arabinose <=> L-Ribulose  (cytosol)
   Genes: WP_001829908.1 or HMPREF0797_RS00465 or manA [WP_001831892.1]

4. 2-dehydro-3-deoxygluconokinase, EC 2.7.1.178, 2.7.1.45
   2-Dehydro-3-deoxy-D-gluconate + ATP => 2-Dehydro-3-deoxy-D-gluconate 6-phosphate + ADP + H+  (cytosol)
   Genes: HMPREF0797_RS01815

5. L-Galactono-1,4-lactone:oxygen 3-oxidoreductase
   L-Galactono-1,4-lactone + O2 <=> L-ascorbate + Hydrogen peroxide + H+  (cytosol)
   Genes: WP_001829834.1

6. ATP:D-galacturonate 1-phosphotransferase
   ATP + D-Galacturonate <=> ADP + D-Galacturonate 1-phosphate  (cytosol)
   Genes: udk [WP_001830824.1]

7. L-ribulose-5-phosphate 3-epimerase, EC 5.1.3.22, 5.-.-.-
   L-Ribulose 5-phosphate <=> L-Xylulose 5-phosphate  (cytosol)
   Genes: 596317.3.1893_38.peg

8. xylose isomerase, EC 5.3.1.5
   aldehydo-D-xylose <=> D-xylulose  (cytosol)
   Genes: HMPREF0797_RS06540 or WP_002439071.1

Genes: EQW00_RS08755, HMPREF0797_RS05675, HMPREF0797_RS05180, WP_001829908.1, HMPREF0797_RS00465, manA, HMPREF0797_RS01815, WP_001829834.1, udk, 596317.3.1893_38.peg, HMPREF0797_RS06540, WP_002439071.1

Subsystem: Pentose and glucuronate interconversions